O-Antigen repeat unit biosynthesis - Shewanella sp. MR-4
KEGG pathway she00542
Organism: Shewanella sp. MR-4 (Prokaryotes > Bacteria > other Gammaproteobacteria > Shewanella)
Genes are placed on KEGG's reference pathway by orthology. The organism may not use every step.
Class: Metabolism > Glycan biosynthesis and metabolism

Genes
* Shewmr4_1331: undecaprenyl-phosphate alpha-N-acetylglucosaminyl 1-phosphatetransferase [K02851; EC 2.7.8.33, 2.7.8.35]
* Shewmr4_1332: undecaprenyl-phosphate alpha-N-acetylglucosaminyl 1-phosphatetransferase [K02851; EC 2.7.8.33, 2.7.8.35]
